SRR22360819_bin.20 (ParkinsonLab/Chicken_microbiome): thioredoxin pathway
Organism: an organism or community that the file does not name
3 reactions and 1 gene.

reaction | equation | compartment | EC | gene rule | PMID
rxn05289_c0: NADPH:oxidized-thioredoxin oxidoreductase | H+ + NADPH + trdox -> NADP + trdrd | cytosol | 1.8.1.9, 1.6.4.5 | k141_58063_2661_1828 | -
rxn05910_c0: L-cysteine,glutathione:NADP+ oxidoreductase (disulfide-forming) | NADPH + S-Glutathionyl-L-cysteine -> L-Cysteine + NADP + GSH | cytosol | 1.8.1.9, 1.6.4.5 | k141_58063_2661_1828 | -
rxn16213_c0: methaneselenol:NADP+ oxidoreductase | 2 H+ + 2 NADPH + Methylselenic acid -> 2 H2O + 2 NADP + Methaneselenol | cytosol | 1.8.1.9, 1.6.4.5 | k141_58063_2661_1828 | -